A KEGG organism pathway
Organism: Methanococcus maripaludis X1 (Prokaryotes > Archaea > Methanobacteriota > Methanococcus)
Derived from the reference map by orthology, which does not show that the pathway is active here.

Genes
* GYY_09090: proteasome-activating nucleotidase [K03420]
* GYY_01275: proteasome subunit alpha [K03432; EC 3.4.25.1]
* GYY_02780: proteasome subunit beta [K03433; EC 3.4.25.1]

Name of this pathway: Proteasome - Methanococcus maripaludis X1
KEGG pathway mmd03050
Class: Genetic Information Processing > Folding, sorting and degradation
